Enterococcus faecalis ATCC 29212 (maitevs/proyecto_redes): Glycolysis / Gluconeogenesis
Organism: Enterococcus faecalis ATCC 29212
24 reactions and 52 genes.
The model file names no subsystems; reactions are grouped by the subsystem or pathway that their identifiers have in BiGG, VMH, KEGG or MetaCyc, so a group may be only a fragment of its pathway.

- Beta-D-glucose <-> D-glucose in the cytosol. Aldose 1-epimerase (glucose), reversible, encoded by WP_002363997.1 or BQ6123_RS05290 or BQ6123_RS00140.
- ATP-energy + D-glucose -> ADP + D-Glucose 6-phosphate + H+ in the cytosol. Hexokinase (D-Glucose:ATP) (EC 2.7.1.1, 2.7.1.2), encoded by BQ6123_RS13625 or WP_002356333.1.
- D-Glucose 6-phosphate <-> D-Fructose 6-phosphate in the cytosol. Glucose-6-Phosphate Isomerase (EC 5.3.1.9), encoded by 1201292.3.2592_27.peg.
- Beta-D-glucose-6-Phosphate <-> D-Fructose 6-phosphate in the cytosol. Beta-D-Glucose 6-phosphate ketol-isomerase (EC 5.3.1.9), encoded by WP_002357685.1 or BQ6123_RS01870.
- ATP-energy + D-Fructose 6-phosphate -> ADP + D-Fructose 1,6-bisphosphate + H+ in the cytosol. Phosphofructokinase (EC 2.7.1.11), encoded by 1201292.3.261_22.peg.
- D-Fructose 1,6-bisphosphate <-> Dihydroxyacetone phosphate + Glyceraldehyde 3-phosphate in the cytosol. Fructose-Bisphosphate Aldolase (EC 4.1.2.13), encoded by 1201292.3.27_5.peg or 1201292.3.28_5.peg.
- Dihydroxyacetone phosphate <-> Glyceraldehyde 3-phosphate in the cytosol. Triose-Phosphate Isomerase (EC 5.3.1.1), encoded by 1201292.3.513_45.peg.
- Glyceraldehyde 3-phosphate + NAD+ + phosphate <-> 3-Phospho-D-glyceroyl phosphate + H+ + NADH in the cytosol. Glyceraldehyde-3-Phosphate Dehydrogenase (EC 1.2.1.12, 1.2.1.59), encoded by 1201292.3.515_11.peg or 1201292.3.516_11.peg.
- 3-Phospho-D-glyceroyl phosphate <-> 2,3-bisphosphonato-D-glycerate(5-) + H+ in the cytosol. Diphosphoglyceromutase (EC 5.4.2.4), encoded by BQ6123_RS09410.
- 3-Phospho-D-glycerate + ATP-energy <-> 3-Phospho-D-glyceroyl phosphate + ADP in the cytosol. Phosphoglycerate Kinase (EC 2.7.2.3), encoded by 1201292.3.514_30.peg.
- D-Fructose 1,6-bisphosphate + H2O -> D-Fructose 6-phosphate + phosphate in the cytosol. Fructose-Bisphosphatase (EC 3.1.3.11), encoded by 1201292.3.418_9.peg.
- Dihydrolipolprotein + NAD+ -> H+ + Lipoylprotein + NADH in the cytosol. Glycine-cleavage complex (EC 1.8.1.4), encoded by (unknown gene and BQ6123_RS09030) or (unknown gene and BQ6123_RS09030 and unknown gene).
- D-Glycerate 2-phosphate <-> H2O + Phosphoenolpyruvate in the cytosol. Enolase (EC 4.2.1.11), encoded by 1201292.3.512_3.peg.
- ADP + H+ + Phosphoenolpyruvate -> ATP-energy + Pyruvate in the cytosol. Pyruvate Kinase (EC 2.7.1.40), encoded by 1201292.3.262_36.peg or 1201292.3.263_36.peg.
- ATP-energy + Beta-D-glucose -> ADP + Beta-D-glucose-6-Phosphate + H+ in the cytosol. ATPD-glucose 6-phosphotransferase, encoded by BQ6123_RS13625 or WP_002356333.1.
- Beta-D-glucose 1-phosphate <-> Beta-D-glucose-6-Phosphate in the cytosol. Phosphoglucomutase, encoded by (BQ6123_RS05285 or WP_075578602.1 or BQ6123_RS11645 or WP_033625550.1) or (BQ6123_RS05285 or WP_075578602.1 or BQ6123_RS11645 or WP_033625550.1).
- L-lactate + NAD+ <-> H+ + NADH + Pyruvate in the cytosol. L-Lactate Dehydrogenase (EC 1.1.1.27), encoded by (WP_002358635.1 or BQ6123_RS10195 or WP_002356251.1 or BQ6123_RS06870) or (BQ6123_RS06870 or BQ6123_RS10195 or WP_002356251.1 or WP_002358635.1).
- D-Glycerate 2-phosphate <-> 3-Phospho-D-glycerate in the cytosol. Phosphoglycerate Mutase (EC 5.4.2.1, 5.4.2.11, 5.4.2.12), encoded by 1201292.3.1883_33.peg or 1201292.3.697_33.peg.
- H2O + Salicin 6-phosphate -> 2-hydroxymethyl phenol + D-Glucose 6-phosphate in the cytosol. 6-phospho-beta-glucosidase (EC 3.2.1.86), encoded by BQ6123_RS12795 or BQ6123_RS07610 or BQ6123_RS07715 or BQ6123_RS07710 or WP_075578775.1 or WP_010713431.1 or BQ6123_RS01835 or WP_002355206.1 or WP_002382651.1 or BQ6123_RS08735 or BQ6123_RS02430 or BQ6123_RS00970 or WP_010713615.1 or BQ6123_RS13250.
- Arbutin 6-phosphate + H2O -> Beta-D-glucose-6-Phosphate + Hydroquinone in the cytosol. Arbutin 6-phosphate glucohydrolase, encoded by (BQ6123_RS07610 or BQ6123_RS07715 or BQ6123_RS12795 or BQ6123_RS00970 or WP_010713615.1 or BQ6123_RS13250 or WP_075578775.1 or WP_010713431.1 or BQ6123_RS07710 or BQ6123_RS01835 or WP_002355206.1 or WP_002382651.1 or BQ6123_RS08735 or BQ6123_RS02430) or (BQ6123_RS12795 or BQ6123_RS07610 or BQ6123_RS07715 or BQ6123_RS01835 or WP_075578775.1 or WP_010713431.1 or BQ6123_RS07710 or WP_002382651.1 or BQ6123_RS08735 or BQ6123_RS02430 or WP_002355206.1 or WP_010713615.1 or BQ6123_RS00970 or BQ6123_RS13250).
- Dihydrolipoamide + NAD+ -> H+ + Lipoamide + NADH in the cytosol. Pyruvate dehydrogenase (dihydrolipoamide dehydrogenase), encoded by BQ6123_RS02715 or BQ6123_RS01560 or BQ6123_RS12440.
- D-Glyceraldehyde + H2O + NAD+ <-> D-glycerate + 2 H+ + NADH in the cytosol. D-Glyceraldehyde:NAD+ Oxidoreductase Ec:1.2.1.3, encoded by WP_002361555.1 or WP_002357511.1.
- 3-Phospho-D-erythronate <-> H2O + Phosphoenol-4-deoxy-3-tetrulosonate in the cytosol. 3-Phospho-D-erythronate hydro-lyase, encoded by WP_016618130.1 or BQ6123_RS07100.
- Alpha-D-hexose 1-phosphate <-> Alpha-D-hexose 6-phosphate in the cytosol. Alpha-D-Hexose 1-phosphate 1,6-phosphomutase, encoded by WP_033625550.1 or BQ6123_RS11645 or WP_075578602.1 or BQ6123_RS05285.